Synthesis and degradation of ketone bodies in Pseudomonas aeruginosa
Subsystem of Pseudomonas_aeruginosa_F22031_SEED_model (liaochen1988/Source_code_for_Pseudomonas_Metabolomics_Paper), a genome-scale metabolic model of Pseudomonas aeruginosa. It holds 3 reactions and 4 genes.
The model file names no subsystems; reactions are grouped by the subsystem or pathway that their identifiers have in BiGG, VMH, KEGG or MetaCyc, so a group may be only a fragment of its pathway.

reaction | equation | compartment | EC | gene rule | PMID
rxn00992_c0: 3 Hydroxybutanoate NAD oxidoreductase | NAD + (R)-3-Hydroxybutanoate <-> NADH + H+ + Acetoacetate | cytosol_0 | 1.1.1.30 | fig|287.6613.peg.3303 | -
rxn00290_c0: succinyl CoA acetoacetate CoA transferase | Succinyl-CoA + Acetoacetate <-> Succinate + Acetoacetyl-CoA | cytosol_0 | 2.8.3.5 | fig|287.6613.peg.3306 or fig|287.6613.peg.3307 | -
rxn00991_c0: S 3 hydroxy 3 methylglutaryl CoA acetoacetate lyase acetyl CoA forming | HMG-CoA <-> Acetyl-CoA + Acetoacetate | cytosol_0 | 4.1.3.4 | fig|287.6613.peg.3295 | -